A KEGG organism pathway
Organism: Campylobacter jejuni subsp. jejuni NCTC 11168-BN148 (Prokaryotes > Bacteria > Campylobacterota > Campylobacter)
Genes are placed on KEGG's reference pathway by orthology. The organism may not use every step.

Reactions
2-Hydroxymuconate <=> gamma-Oxalocrotonate (R03966, EC 5.3.2.6). Catalysed by 4-oxalocrotonate tautomerase: BN148_0270, BN148_1255.
2-Hydroxy-5-methyl-cis,cis-muconate <=> 2-Oxo-5-methyl-cis-muconate (R05389, EC 5.3.2.6). Catalysed by 4-oxalocrotonate tautomerase: BN148_0270, BN148_1255.
Phenol => 4-Hydroxybenzoate. 4-Hydroxybenzoate <=> Phenol + CO2 (R01238, EC 4.1.1.61). Catalysed by flavin prenyltransferase: BN148_0768c.

This pathway is Degradation of aromatic compounds - Campylobacter jejuni subsp. jejuni NCTC 11168-BN148.
KEGG pathway cjb01220
Class: Pathway map
